One subsystem of CG (cumbof/muODE), a genome-scale metabolic model of an organism or community that the file does not name: 57 reactions and 8 genes.

reaction | equation | compartment | EC | gene rule | PMID
ATP:D-fructose 6-phosphotransferase | ATP + D-Fructose -> H+ + ADP + D-fructose-6-phosphate | cytosol | 2.7.1.4 | CP102272_1_447 | -
ITP:D-fructose 6-phosphotransferase | ITP + D-Fructose -> H+ + IDP + D-fructose-6-phosphate | cytosol | 2.7.1.1, 2.7.1.2 | CP102272_1_447 | -
D-Ribose 1,5-phosphomutase | Ribose 1-phosphate <-> ribose-5-phosphate | cytosol | 5.4.2.7 | CP102272_1_1516 or CP102272_1_4811 or CP102272_1_4880 | -
dATP:D-fructose 6-phosphotransferase | D-Fructose + dATP -> H+ + D-fructose-6-phosphate + dADP | cytosol | 2.7.1.1, 2.7.1.2 | CP102272_1_447 | -
ATP:D-mannose 6-phosphotransferase | ATP + D-Mannose -> H+ + ADP + D-mannose-6-phosphate | cytosol | 2.7.1.1, 2.7.1.2 | CP102272_1_447 | -
ITP:D-mannose 6-phosphotransferase | ITP + D-Mannose -> H+ + IDP + D-mannose-6-phosphate | cytosol | 2.7.1.1, 2.7.1.2 | CP102272_1_447 | -
dATP:D-mannose 6-phosphotransferase | dATP + D-Mannose -> H+ + D-mannose-6-phosphate + dADP | cytosol | 2.7.1.1, 2.7.1.2 | CP102272_1_447 | -
ATP:beta-D-glucose 6-phosphotransferase | beta-D-Glucose + ATP -> H+ + ADP + beta-D-Glucose 6-phosphate | cytosol | 2.7.1.1, 2.7.1.2 | CP102272_1_447 | -
alpha-D-glucose 1,6-phosphomutase | Glucose-1-phosphate <-> beta-D-Glucose 6-phosphate | cytosol | 5.4.2.2 | CP102272_1_4811 or CP102272_1_4880 | -
ATP:D-glucosamine 6-phosphotransferase | ATP + GLUM -> H+ + ADP + D-Glucosamine phosphate | cytosol | 2.7.1.1, 2.7.1.2 | CP102272_1_447 | -
ITP:D-glucosamine 6-phosphotransferase | ITP + GLUM -> H+ + IDP + D-Glucosamine phosphate | cytosol | 2.7.1.1, 2.7.1.2 | CP102272_1_447 | -
dATP:D-glucosamine 6-phosphotransferase | dATP + GLUM -> H+ + D-Glucosamine phosphate + dADP | cytosol | 2.7.1.1, 2.7.1.2 | CP102272_1_447 | -
ATP:D-hexose 6-phosphotransferase | ATP + D-Hexose -> ADP + D-Hexose 6-phosphate | cytosol | 2.7.1.1, 2.7.1.2 | CP102272_1_447 | -
ITP:D-hexose 6-phosphotransferase | ITP + D-Hexose -> IDP + D-Hexose 6-phosphate | cytosol | 2.7.1.1, 2.7.1.2 | CP102272_1_447 | -
dATP:D-hexose 6-phosphotransferase | dATP + D-Hexose -> dADP + D-Hexose 6-phosphate | cytosol | 2.7.1.1, 2.7.1.2 | CP102272_1_447 | -
ATP:D-hexose 6-phosphotransferase | ATP + Sorbitol -> H+ + ADP + Sorbitol 6-phosphate | cytosol | 2.7.1.1, 2.7.1.2 | CP102272_1_447 | -
ITP:D-hexose 6-phosphotransferase | ITP + Sorbitol -> H+ + IDP + Sorbitol 6-phosphate | cytosol | 2.7.1.1, 2.7.1.2 | CP102272_1_447 | -
dATP:D-hexose 6-phosphotransferase | Sorbitol + dATP -> H+ + dADP + Sorbitol 6-phosphate | cytosol | 2.7.1.1, 2.7.1.2 | CP102272_1_447 | -
alpha-D-Hexose 1-phosphate 1,6-phosphomutase | alpha-D-Hexose 1-phosphate <-> alpha-D-Hexose 6-phosphate | cytosol | 5.4.2.2 | CP102272_1_4811 or CP102272_1_4880 | -
Dextrin 6-alpha-D-glucanohydrolase | H2O + Starch -> D-Glucose + Amylose | cytosol | 3.2.1.33, 2.4.1.25 | CP102272_1_5511 or CP102272_1_934 | -
ATP:D-glucose 6-phosphotransferase | D-Glucose + ATP -> H+ + ADP + D-glucose-6-phosphate | cytosol | 2.7.1.1, 2.7.1.2 | CP102272_1_447 | -
alpha-D-Glucose 1-phosphate 1,6-phosphomutase | Glucose-1-phosphate <-> D-glucose-6-phosphate | cytosol | 5.4.2.2 | CP102272_1_4811 or CP102272_1_4880 | -
ITP:D-glucose 6-phosphotransferase | D-Glucose + ITP -> H+ + D-glucose-6-phosphate + IDP | cytosol | 2.7.1.1, 2.7.1.2 | CP102272_1_447 | -
dATP:D-glucose 6-phosphotransferase | D-Glucose + dATP -> H+ + D-glucose-6-phosphate + dADP | cytosol | 2.7.1.1, 2.7.1.2 | CP102272_1_447 | -
Amylomaltase (maltotriose) | Maltose + Amylotriose <-> D-Glucose + Maltotetraose | cytosol | 2.4.1.25 | CP102272_1_5511 or CP102272_1_934 | -
Amylomaltase (maltotetraose) | Maltose + Maltotetraose <-> D-Glucose + Maltopentaose | cytosol | 2.4.1.25 | CP102272_1_5511 or CP102272_1_934 | -
Amylomaltase (maltopentaose) | Maltose + Maltopentaose <-> D-Glucose + Maltohexaose | cytosol | 2.4.1.25 | CP102272_1_5511 or CP102272_1_934 | -
Amylomaltase (maltohexaose) | Maltose + Maltohexaose <-> D-Glucose + Maltoheptaose | cytosol | 2.4.1.25 | CP102272_1_5511 or CP102272_1_934 | -
1,4-alpha-D-Glucan:orthophosphate alpha-D-glucosyltransferase | Phosphate + Starch -> Glucose-1-phosphate + Amylose | cytosol | 2.4.1.1 | CP102272_1_2164 or CP102272_1_932 | -
glycogen phosphorylase | Phosphate + branching glycogen <-> Glucose-1-phosphate + glycogen(n-1)branch | cytosol | 2.4.1.1 | CP102272_1_2164 or CP102272_1_932 | -
ITP:D-glucose 6-phosphotransferase | beta-D-Glucose + ITP -> H+ + IDP + beta-D-Glucose 6-phosphate | cytosol | 2.7.1.1, 2.7.1.2 | CP102272_1_447 | -
ATP:D-fructose 6-phosphotransferase | ATP + D-Fructose -> H+ + ADP + 6-O-phosphonato-beta-D-fructofuranose | cytosol | 2.7.1.4 | CP102272_1_447 | -
ITP:D-fructose 6-phosphotransferase | ITP + D-Fructose -> H+ + IDP + 6-O-phosphonato-beta-D-fructofuranose | cytosol | 2.7.1.1, 2.7.1.2 | CP102272_1_447 | -
D-Ribose 1,5-phosphomutase | Ribose 1-phosphate <-> alpha-D-Ribose 5-phosphate | cytosol | 5.4.2.7 | CP102272_1_1516 or CP102272_1_4811 or CP102272_1_4880 | -
dATP:D-glucose 6-phosphotransferase | beta-D-Glucose + dATP -> H+ + dADP + beta-D-Glucose 6-phosphate | cytosol | 2.7.1.1, 2.7.1.2 | CP102272_1_447 | -
dATP:D-fructose 6-phosphotransferase | D-Fructose + dATP -> H+ + dADP + 6-O-phosphonato-beta-D-fructofuranose | cytosol | 2.7.1.1, 2.7.1.2 | CP102272_1_447 | -
ATP:D-mannose 6-phosphotransferase | ATP + ALPHA-D-MANNOSE -> H+ + ADP + D-mannose-6-phosphate | cytosol | 2.7.1.1, 2.7.1.2 | CP102272_1_447 | -
ATP:D-mannose 6-phosphotransferase | ATP + beta-D-Mannose -> H+ + ADP + D-mannose-6-phosphate | cytosol | 2.7.1.1, 2.7.1.2 | CP102272_1_447 | -
ITP:D-mannose 6-phosphotransferase | ITP + ALPHA-D-MANNOSE -> H+ + IDP + D-mannose-6-phosphate | cytosol | 2.7.1.1, 2.7.1.2 | CP102272_1_447 | -
ITP:D-mannose 6-phosphotransferase | ITP + beta-D-Mannose -> H+ + IDP + D-mannose-6-phosphate | cytosol | 2.7.1.1, 2.7.1.2 | CP102272_1_447 | -
dATP:D-mannose 6-phosphotransferase | dATP + ALPHA-D-MANNOSE -> H+ + D-mannose-6-phosphate + dADP | cytosol | 2.7.1.1, 2.7.1.2 | CP102272_1_447 | -
dATP:D-mannose 6-phosphotransferase | dATP + beta-D-Mannose -> H+ + D-mannose-6-phosphate + dADP | cytosol | 2.7.1.1, 2.7.1.2 | CP102272_1_447 | -
ATP:D-glucosamine 6-phosphotransferase | ATP + beta-D-Glucosamine -> H+ + ADP + D-Glucosamine phosphate | cytosol | 2.7.1.1, 2.7.1.2 | CP102272_1_447 | -
ITP:D-glucosamine 6-phosphotransferase | ITP + beta-D-Glucosamine -> H+ + IDP + D-Glucosamine phosphate | cytosol | 2.7.1.1, 2.7.1.2 | CP102272_1_447 | -
dATP:D-glucosamine 6-phosphotransferase | dATP + beta-D-Glucosamine -> H+ + D-Glucosamine phosphate + dADP | cytosol | 2.7.1.1, 2.7.1.2 | CP102272_1_447 | -
ATP:D-fructose 6-phosphotransferase | ATP + FRUCTOSE -> H+ + ADP + 6-O-phosphonato-beta-D-fructofuranose | cytosol | 2.7.1.4 | CP102272_1_447 | -
R06158 | H2O + Dextrin -> Amylose + ALPHA-D-GLUCOSE | cytosol | 3.2.1.33, 2.4.1.25 | CP102272_1_5511 or CP102272_1_934 | -
ITP:D-glucose 6-phosphotransferase | ITP + ALPHA-D-GLUCOSE -> H+ + IDP + 6-O-phosphonato-alpha-D-glucopyranose | cytosol | 2.7.1.1, 2.7.1.2 | CP102272_1_447 | -
dATP:D-glucose 6-phosphotransferase | dATP + ALPHA-D-GLUCOSE -> H+ + dADP + 6-O-phosphonato-alpha-D-glucopyranose | cytosol | 2.7.1.1, 2.7.1.2 | CP102272_1_447 | -
ATP:alpha-D-glucose 6-phosphotransferase | ATP + ALPHA-D-GLUCOSE -> H+ + ADP + 6-O-phosphonato-alpha-D-glucopyranose | cytosol | 2.7.1.1, 2.7.1.2 | CP102272_1_447 | -
R06185 | Phosphate + Dextrin -> Glucose-1-phosphate + Amylose | cytosol | 2.4.1.1 | CP102272_1_2164 or CP102272_1_932 | -
gamma-amylase (exo, acting on n=27 starch) | 26 H2O + starch (n=27, 3xalpha1-6, 23xalpha1-4)-e0 -> 27 D-Glucose | extracellular space | 3.2.1.3 | - | -
gamma-amylase (exo, acting on maltotridecaose) | 12 H2O + Maltotridecaose-e0 -> 13 D-Glucose | extracellular space | 3.2.1.3 | - | -
gamma-amylase (exo, acting on Maltoundecaose) | 10 H2O + Maltoundecaose-e0 -> 11 D-Glucose | extracellular space | 3.2.1.3 | - | -
gamma-amylase (exo, acting on Maltooctaose) | 7 H2O + Maltooctaose-e0 -> 8 D-Glucose | extracellular space | 3.2.1.3 | - | -
gamma-amylase (exo, acting on Maltohexaose) | 5 H2O + Maltohexaose-e0 -> 6 D-Glucose | extracellular space | 3.2.1.3 | - | -
gamma-amylase (exo, acting on n=19 starch) | 18 H2O + starch (n=19, 3xalpha1-6, 15xalpha1-4)-e0 -> 19 D-Glucose | extracellular space | 3.2.1.3 | - | -

Subsystem: glycogen degradation II